AGORA2 Escherichia coli S88: Bile acid metabolism
Organism: Escherichia coli S88
3 reactions.

- Cholate + NAD+ ⇌ 3alpha,12alpha-Dihydroxy-7-oxo-5beta-cholanate + H+ + NADH in the cytosol. 7-alpha-hydroxysteroid dehydrogenase, no gene assigned.
- Cholate [periplasm] + NAD+ [cytosol] ⇌ 3alpha,12alpha-Dihydroxy-7-oxo-5beta-cholanate [periplasm] + H+ [cytosol] + NADH [cytosol]. 7-alpha hydroxysteroid dehydrogenase, NAD+ dependent, cholate specific, periplasmatic, no gene assigned.
- chenodeoxycholate [periplasm] + NAD+ [cytosol] ⇌ 7-Dehydrochenodeoxycholate [periplasm] + H+ [cytosol] + NADH [cytosol]. 7-alpha hydroxysteroid dehydrogenase, NAD+ dependent, chenodeoxycholate specific, periplasmatic, no gene assigned.